Pathway: Nitrogen cycle - Dietzia psychralcaliphila
KEGG pathway dpc01310
Organism: Dietzia psychralcaliphila (Prokaryotes > Bacteria > Actinomycetota > Dietzia)
Genes are placed on KEGG's reference pathway by orthology. The organism may not use every step.
Class: Pathway map

This map is essentially the same as map00910 Nitrogen metabolism, but an emphasis here is how chemical compounds are transformed as a biogeochemical cycle and how different microorganisms are involved in specific transformation processes represented by KEGG module M numbers. They include: nitrogen fixation of converting atmospheric nitrogen to ammonia by diazotrophs, such as Rhizobium and Klebsiella, nitrification or oxidation of ammonia to nitrite and nitrate by denitrifying bacteria, such as Nitrosospira, denitrification or reduction of nitrate ultimately to molecular nitrogen by denitrifying bacteria, such as Pseudomonas, dissimilatory nitrate reduction from nitrate to ammonia by many bacteria including Enterobacteria, and annamox or anaerobic ammonium oxidation for conversion of nitrite and ammonium ion directly to molecular nitrogen by certain Planctomycetota. In the nitrogen cycle, eukaryotes are involved only in the energy-consuming assimilatory nitrate reduction. More details of organism groups responsible for each transformation step can be viewed from Taxonomy mapping.

Assimilatory nitrate reduction, nitrate => ammonia (module M00531, partly present):
(1) Nitrate => Nitrite. Nitrite + Acceptor + H2O <=> Nitrate + Reduced acceptor (R00798, EC 1.7.99.-). Catalysed by assimilatory nitrate reductase electron transfer subunit: A6048_03935; assimilatory nitrate reductase catalytic subunit: A6048_03930.
(2) Nitrite => Ammonia. Ammonia + 3 NAD+ + 2 H2O <=> Nitrite + 3 NADH + 3 H+ (R00787, EC 1.7.1.15). Catalysed by nitrite reductase (NADH) large subunit: A6048_03950; nitrite reductase (NADH) small subunit: A6048_03945.
